One subsystem of Gut microbiome atlas model msp_0856, a genome-scale metabolic model of [Clostridium] sp. 28 17 & CAG:470 (metagenomic species pangenome msp_0856): 9 reactions.
The model file names no subsystems; reactions are grouped by the subsystem or pathway that their identifiers have in BiGG, VMH, KEGG or MetaCyc, so a group may be only a fragment of its pathway.

1. D-Ribose 1,5-phosphomutase, EC 5.4.2.2, 5.4.2.7
   Ribose 1-phosphate <-> ribose-5-phosphate  (cytosol)

2. ATP:D-ribose-5-phosphate pyrophosphotransferase, EC 2.7.6.1
   ATP + ribose-5-phosphate -> AMP + PRPP  (cytosol)

3. D-Ribose-5-phosphate ketol-isomerase, EC 5.3.1.6
   ribose-5-phosphate <-> D-Ribulose5-phosphate  (cytosol)

4. D-Ribulose-5-phosphate 3-epimerase, EC 5.1.3.1
   D-Ribulose5-phosphate <-> D-Xylulose5-phosphate  (cytosol)

5. 2-Deoxy-D-ribose-5-phosphate acetaldehyde-lyase, EC 4.1.2.4
   deoxyribose-5-phosphate <-> Acetaldehyde + Glyceraldehyde3-phosphate  (cytosol)

6. Sedoheptulose-7-phosphate:D-glyceraldehyde-3-phosphate, EC 2.2.1.1
   Glyceraldehyde3-phosphate + Sedoheptulose7-phosphate -> ribose-5-phosphate + D-Xylulose5-phosphate  (cytosol)

7. Sedoheptulose-7-phosphate:D-glyceraldehyde-3-phosphate, EC 2.2.1.2
   Glyceraldehyde3-phosphate + Sedoheptulose7-phosphate <-> D-fructose-6-phosphate + D-Erythrose4-phosphate  (cytosol)

8. beta-D-Glucose:NAD+ 1-oxoreductase, EC 1.1.1.47
   NAD + beta-D-Glucose <-> NADH + H+ + Gluconolactone  (cytosol)

9. beta-D-Glucose:NADP+ 1-oxoreductase, EC 1.1.1.47
   NADP + beta-D-Glucose <-> NADPH + H+ + Gluconolactone  (cytosol)

Subsystem: Pentose phosphate pathway